# Cardiolipin Biosynthesis CL(i-12:0/i-14:0/i-22:0/i-14:0) (SMP0052005, PW052913)

Organism: Homo sapiens
Category: Disease

## Description
Cardiolipin (CL) is an important component of the inner mitochondrial membrane where it constitutes about 20% of the total lipid composition. It is essential for the optimal function of numerous enzymes that are involved in mitochondrial energy metabolism. (Wikipedia) Cardiolipin biosynthesis occurs mainly in the mitochondria, but there also exists an alternative synthesis route for CDP-diacylglycerol that takes place in the endoplasmic reticulum. This second route may supplement this pathway. All membrane-localized enzymes are coloured dark green in the image. First, dihydroxyacetone phosphate (or glycerone phosphate) from glycolysis is used by the cytosolic enzyme glycerol-3-phosphate dehydrogenase [NAD(+)] to synthesize sn-glycerol 3-phosphate. Second, the mitochondrial outer membrane enzyme glycerol-3-phosphate acyltransferase esterifies an acyl-group to the sn-1 position of sn-glycerol 3-phosphate to form 1-acyl-sn-glycerol 3-phosphate (lysophosphatidic acid or LPA). Third, the enzyme 1-acyl-sn-glycerol-3-phosphate acyltransferase converts LPA into phosphatidic acid (PA or 1,2-diacyl-sn-glycerol 3-phosphate) by esterifying an acyl-group to the sn-2 position of the glycerol backbone. PA is then transferred to the inner mitochondrial membrane to continue cardiolipin synthesis. Fourth, magnesium-dependent phosphatidate cytidylyltransferase catalyzes the conversion of PA into CDP-diacylglycerol. Fifth, CDP-diacylglycerol--glycerol-3-phosphate 3-phosphatidyltransferase synthesizes phosphatidylglycerophosphate (PGP). Sixth, phosphatidylglycerophosphatase and protein-tyrosine phosphatase dephosphorylates PGP to form phosphatidylglycerol (PG). Last, cardiolipin synthase catalyzes the synthesis of cardiolipin by transferring a phosphatidyl group from a second CDP-diacylglycerol to PG. It requires a divalent metal cation cofactor. Newly synthesized cardiolipins undergo remodeling, a process carried out by the enzyme tafazzin. A mutated tafazzin gene disrupts this post-synthetic remodeling and causes Barth syndrome (BTHS), an X-linked human disease (PMID: 16973164). BTHS patients seem to lack acyl specificity and consequently, many potential cardiolipin species can exist (PMID: 16226238).

## Steps
1. NADH + Dihydroxyacetone phosphate + Hydrogen Ion => NAD + Glycerol 3-phosphate; enzyme: Glycerol-3-phosphate dehydrogenase [NAD(+)], cytoplasmic (GPD1)
2. Isododecanoyl-CoA + Glycerol 3-phosphate => Coenzyme A + LPA(i-12:0/0:0); enzyme: Glycerol-3-phosphate acyltransferase 1, mitochondrial (GPAM)
3. LPA(i-12:0/0:0) + Isotetradecanoyl-CoA => Coenzyme A + PA(i-12:0/i-14:0); enzyme: 1-acyl-sn-glycerol-3-phosphate acyltransferase epsilon (AGPAT5)
4. PA(i-12:0/i-14:0) + Cytidine triphosphate => Pyrophosphate + CDP-DG(i-12:0/i-14:0); enzyme: Phosphatidate cytidylyltransferase 2 (CDS2); EC 2.7.7.41
5. Glycerol 3-phosphate + CDP-DG(i-12:0/i-14:0) => Cytidine monophosphate + PGP(i-12:0/i-14:0); enzyme: CDP-diacylglycerol--glycerol-3-phosphate 3-phosphatidyltransferase, mitochondrial (PGS1); EC 2.7.8.5
6. PGP(i-12:0/i-14:0) + Water => PG(i-12:0/i-14:0) + Phosphate; enzyme: Phosphatidylglycerophosphatase and protein-tyrosine phosphatase 1 (PTPMT1)
7. CDP-DG(i-22:0/i-14:0) + PG(i-12:0/i-14:0) => Cytidine monophosphate + CL(i-12:0/i-14:0/i-22:0/i-14:0); enzyme: Cardiolipin synthase (CRLS1)

## Linked pathways
Glycolysis via Dihydroxyacetone phosphate

## Proteins
Phosphatidate cytidylyltransferase 2 (CDS2, O95674); Cardiolipin synthase (CRLS1, Q9UJA2); CDP-diacylglycerol--glycerol-3-phosphate 3-phosphatidyltransferase, mitochondrial (PGS1, Q32NB8); Glycerol-3-phosphate acyltransferase 1, mitochondrial (GPAM, Q9HCL2); Glycerol-3-phosphate dehydrogenase [NAD(+)], cytoplasmic (GPD1, P21695); Phosphatidylglycerophosphatase and protein-tyrosine phosphatase 1 (PTPMT1, Q8WUK0); 1-acyl-sn-glycerol-3-phosphate acyltransferase epsilon (AGPAT5, Q9NUQ2)

## Metabolites
CDP-DG(i-12:0/i-14:0); CDP-DG(i-22:0/i-14:0); CL(i-12:0/i-14:0/i-22:0/i-14:0); Coenzyme A; Cytidine monophosphate; Cytidine triphosphate; Dihydroxyacetone phosphate; Glycerol 3-phosphate; Hydrogen Ion; Isododecanoyl-CoA; Isotetradecanoyl-CoA; LPA(i-12:0/0:0); NAD; NADH; PA(i-12:0/i-14:0); PG(i-12:0/i-14:0); PGP(i-12:0/i-14:0); Phosphate; Pyrophosphate; Water

## References
PMID 16678169, PMID 21173190, PMID 22409430, PMID 18238778, PMID 16460752, PMID 24549054, PMID 7772607, PMID 14702039, PMID 17974005